Chlorocyclohexane and chlorobenzene degradation - Thalassotalea sp. LPB0316
KEGG pathway thab00361
Organism: Thalassotalea sp. LPB0316 (Prokaryotes > Bacteria > other Gammaproteobacteria > Thalassotalea)
Projected from a reference pathway through KEGG orthologs, so not all of it need apply to this organism.
Class: Metabolism > Xenobiotics biodegradation and metabolism

## Reactions
2,5-Dichloro-carboxymethylenebut-2-en-4-olide => 2,5-Dichloro-4-oxohex-2-enedioate. 2,5-Dichloro-carboxymethylenebut-2-en-4-olide + H2O <=> 2,5-Dichloro-4-oxohex-2-enedioate (R06835, EC 3.1.1.45). Catalysed by carboxymethylenebutenolidase: LP316_11565.
cis-2-Chloro-4-carboxymethylenebut-2-en-1,4-olide => 2-Chloromaleylacetate. cis-2-Chloro-4-carboxymethylenebut-2-en-1,4-olide + H2O <=> 2-Chloromaleylacetate (R05511, EC 3.1.1.45). Catalysed by carboxymethylenebutenolidase: LP316_11565.
trans-4-Carboxymethylenebut-2-en-4-olide => 2-Maleylacetate. trans-4-Carboxymethylenebut-2-en-4-olide + H2O <=> 2-Maleylacetate (R06838, EC 3.1.1.45). Catalysed by carboxymethylenebutenolidase: LP316_11565.
cis-4-Carboxymethylenebut-2-en-4-olide => 2-Maleylacetate. cis-4-Carboxymethylenebut-2-en-4-olide + H2O <=> 2-Maleylacetate (R03893, EC 3.1.1.45). Catalysed by carboxymethylenebutenolidase: LP316_11565.
Protoanemonin => cis-Acetylacrylate. Protoanemonin + H2O <=> cis-Acetylacrylate (R05510, EC 3.1.1.45). Catalysed by carboxymethylenebutenolidase: LP316_11565.
2,3,5-Trichlorodienelactone => 2,3,5-Trichloromaleylacetate. 2,3,5-Trichlorodienelactone + H2O <=> 2,3,5-Trichloromaleylacetate (R09136, EC 3.1.1.45). Catalysed by carboxymethylenebutenolidase: LP316_11565.
